A KEGG organism pathway
Organism: Cereibacter sphaeroides ATCC 17029 (Prokaryotes > Bacteria > Alphaproteobacteria > Cereibacter)
Projected from a reference pathway through KEGG orthologs, so not all of it need apply to this organism.

## Genes
Rsph17029_2059: single-stranded-DNA-specific exonuclease RecJ [K07462; EC 3.1.-.-]
Rsph17029_0439: single-strand binding protein [K03111]
Rsph17029_0013: DNA replication and repair protein RecF [K03629]
Rsph17029_0311: DNA repair protein RecO [K03584]
Rsph17029_2367: recombination protein RecR [K06187]
Rsph17029_2105: recA protein [K03553]
Rsph17029_2689: DNA polymerase I [K02335; EC 2.7.7.7]
Rsph17029_2207: Holliday junction DNA helicase RuvA [K03550]
Rsph17029_2205: Holliday junction DNA helicase RuvB [K03551; EC 5.6.2.4]
Rsph17029_2208: crossover junction endodeoxyribonuclease RuvC [K01159; EC 3.1.21.10]
Rsph17029_1281: ATP-dependent DNA helicase RecG [K03655; EC 5.6.2.4]
Rsph17029_3236: DNA polymerase III, alpha subunit [K02337; EC 2.7.7.7]
Rsph17029_0012: DNA polymerase III, beta subunit [K02338; EC 2.7.7.7]
Rsph17029_2365: DNA polymerase III, subunits gamma and tau [K02343; EC 2.7.7.7]
Rsph17029_2496: DNA polymerase III, delta subunit [K02340; EC 2.7.7.7]
Rsph17029_2328: DNA polymerase III, delta prime subunit [K02341; EC 2.7.7.7]
Rsph17029_2897: DNA polymerase III, epsilon subunit [K02342; EC 2.7.7.7]
Rsph17029_2225: DNA polymerase III, epsilon subunit [K02342; EC 2.7.7.7]
Rsph17029_1542: DNA polymerase III chi subunit, HolC [K02339; EC 2.7.7.7]
Rsph17029_2212: primosomal protein N' [K04066; EC 5.6.2.4]

The pathway described above: Homologous recombination - Cereibacter sphaeroides ATCC 17029
KEGG pathway rsh03440
Class: Genetic Information Processing > Replication and repair

Homologous recombination (HR) is essential for the accurate repair of DNA double-strand breaks (DSBs), potentially lethal lesions. HR takes place in the late S-G2 phase of the cell cycle and involves the generation of a single-stranded region of DNA, followed by strand invasion, formation of a Holliday junction, DNA synthesis using the intact strand as a template, branch migration and resolution. It is investigated that RecA/Rad51 family proteins play a central role. The breast cancer susceptibility protein Brca2 and the RecQ helicase BLM (Bloom syndrome mutated) are tumor suppressors that maintain genome integrity, at least in part, through HR.
